A KEGG organism pathway
Organism: Gluconobacter thailandicus (Prokaryotes > Bacteria > Alphaproteobacteria > Gluconobacter)
Genes are placed on KEGG's reference pathway by orthology. The organism may not use every step.

[Reaction sequence 1]
(1) beta-D-Glucose 6-phosphate => D-Glucono-1,5-lactone 6-phosphate. beta-D-Glucose 6-phosphate + NADP+ <=> D-Glucono-1,5-lactone 6-phosphate + NADPH + H+ (R02736, EC 1.1.1.363, 1.1.1.49). Catalysed by glucose-6-phosphate 1-dehydrogenase: zwf (FXF46_00125). Alternatively: beta-D-Glucose 6-phosphate + NAD+ <=> D-Glucono-1,5-lactone 6-phosphate + NADH + H+ (R10907, EC 1.1.1.363). Catalysed by glucose-6-phosphate 1-dehydrogenase: zwf.
(2) D-Glucono-1,5-lactone 6-phosphate => 6-Phospho-D-gluconate. D-Glucono-1,5-lactone 6-phosphate + H2O <=> 6-Phospho-D-gluconate (R02035, EC 3.1.1.31). Catalysed by 6-phosphogluconolactonase: pgl (FXF46_08910); 6-phosphogluconolactonase: FXF46_15135.
(3) 6-Phospho-D-gluconate => D-Ribulose 5-phosphate. 6-Phospho-D-gluconate + NADP+ <=> D-Ribulose 5-phosphate + CO2 + NADPH + H+ (R01528, EC 1.1.1.44). Catalysed by 6-phosphogluconate dehydrogenase: gnd (FXF46_08900). Alternatively: 6-Phospho-D-gluconate + NAD+ <=> D-Ribulose 5-phosphate + CO2 + NADH + H+ (R10221, EC 1.1.1.343). Catalysed by 6-phosphogluconate dehydrogenase: gnd.
(4) D-Ribulose 5-phosphate <=> D-Xylulose 5-phosphate (R01529, EC 5.1.3.1). Catalysed by ribulose-phosphate 3-epimerase: rpe (FXF46_03700).
(5) From the product of step 3: D-Ribulose 5-phosphate <=> D-Ribose 5-phosphate. D-Ribose 5-phosphate <=> D-Ribulose 5-phosphate (R01056, EC 5.3.1.6). Catalysed by ribose 5-phosphate isomerase A: rpiA (FXF46_08915).
(6) D-Ribose 5-phosphate + D-Xylulose 5-phosphate <=> Sedoheptulose 7-phosphate + D-Glyceraldehyde 3-phosphate. Sedoheptulose 7-phosphate + D-Glyceraldehyde 3-phosphate <=> D-Ribose 5-phosphate + D-Xylulose 5-phosphate (R01641, EC 2.2.1.1). Catalysed by transketolase: tkt (FXF46_08890).
(7) Sedoheptulose 7-phosphate + D-Glyceraldehyde 3-phosphate <=> D-Erythrose 4-phosphate + D-Fructose 6-phosphate (R08575, EC 2.2.1.2). Catalysed by transaldolase / glucose-6-phosphate isomerase: FXF46_08895.
(8) D-Erythrose 4-phosphate + D-Xylulose 5-phosphate <=> D-Fructose 6-phosphate + D-Glyceraldehyde 3-phosphate. D-Fructose 6-phosphate + D-Glyceraldehyde 3-phosphate <=> D-Erythrose 4-phosphate + D-Xylulose 5-phosphate (R01067, EC 2.2.1.1). Catalysed by transketolase: tkt.
(9) D-Fructose 6-phosphate <=> alpha-D-Glucose 6-phosphate. alpha-D-Glucose 6-phosphate <=> D-Fructose 6-phosphate (R13199, EC 5.3.1.9). Catalysed by transaldolase / glucose-6-phosphate isomerase: FXF46_08895.
(10) alpha-D-Glucose 6-phosphate <=> beta-D-Glucose 6-phosphate (R02739, EC 5.3.1.9). Catalysed by transaldolase / glucose-6-phosphate isomerase: FXF46_08895.

[Reaction sequence 2]
(1) Glycerone phosphate <=> D-Glyceraldehyde 3-phosphate. D-Glyceraldehyde 3-phosphate <=> Glycerone phosphate (R01015, EC 5.3.1.1). Catalysed by triosephosphate isomerase (TIM): FXF46_13950.
(2) D-Glyceraldehyde 3-phosphate <=> 3-Phospho-D-glyceroyl phosphate. D-Glyceraldehyde 3-phosphate + Orthophosphate + NAD+ <=> 3-Phospho-D-glyceroyl phosphate + NADH + H+ (R01061, EC 1.2.1.12). Catalysed by glyceraldehyde 3-phosphate dehydrogenase (phosphorylating): gap (FXF46_03390), gap (FXF46_07605).
(3) 3-Phospho-D-glyceroyl phosphate <=> 3-Phospho-D-glycerate. ATP + 3-Phospho-D-glycerate <=> ADP + 3-Phospho-D-glyceroyl phosphate (R01512, EC 2.7.2.3). Catalysed by phosphoglycerate kinase: FXF46_03385.
(4) 3-Phospho-D-glycerate <=> 2-Phospho-D-glycerate. 2-Phospho-D-glycerate <=> 3-Phospho-D-glycerate (R01518, EC 5.4.2.12). Catalysed by 2,3-bisphosphoglycerate-independent phosphoglycerate mutase: FXF46_01280.
(5) 2-Phospho-D-glycerate <=> Phosphoenolpyruvate. 2-Phospho-D-glycerate <=> Phosphoenolpyruvate + H2O (R00658, EC 4.2.1.11). Catalysed by enolase 1/2/3: FXF46_13925.
(6) Phosphoenolpyruvate => Pyruvate. ATP + Pyruvate <=> ADP + Phosphoenolpyruvate (R00200, EC 2.7.1.40). Catalysed by pyruvate kinase: pyk (FXF46_13775).

[Reaction sequence 3]
(1) beta-D-Glucose 6-phosphate => D-Glucono-1,5-lactone 6-phosphate. Reaction R02736 (zwf), as in step 1 of reaction sequence 1.
(2) D-Glucono-1,5-lactone 6-phosphate => 6-Phospho-D-gluconate. Reaction R02035 (pgl, FXF46_15135), as in step 2 of reaction sequence 1.
(3) 6-Phospho-D-gluconate => 2-Dehydro-3-deoxy-6-phospho-D-gluconate. 6-Phospho-D-gluconate <=> 2-Dehydro-3-deoxy-6-phospho-D-gluconate + H2O (R02036, EC 4.2.1.12). Catalysed by phosphogluconate dehydratase: FXF46_01790.
(4) 2-Dehydro-3-deoxy-6-phospho-D-gluconate <=> D-Glyceraldehyde 3-phosphate + Pyruvate (R05605, EC 4.1.2.14). Catalysed by 2-dehydro-3-deoxyphosphogluconate aldolase / (4S)-4-hydroxy-2-oxoglutarate aldolase: eda (FXF46_01785).

[Reaction sequence 4]
(1) Glycine + Lipoylprotein <=> [Protein]-S8-aminomethyldihydrolipoyllysine + CO2 (R03425, EC 1.4.4.2). Catalysed by glycine cleavage system P protein (glycine dehydrogenase): gcvP (FXF46_05930).
(2) [Protein]-S8-aminomethyldihydrolipoyllysine + Tetrahydrofolate <=> Dihydrolipoylprotein + 5,10-Methylenetetrahydrofolate + Ammonia (R04125, EC 2.1.2.10). Catalysed by glycine cleavage system T protein (aminomethyltransferase): gcvT (FXF46_05920).
(3) Dihydrolipoylprotein => Lipoylprotein. Dihydrolipoylprotein + NAD+ <=> Lipoylprotein + NADH + H+ (R03815, EC 1.8.1.4). Catalysed by dihydrolipoyl dehydrogenase: lpdA (FXF46_13995).
(4) From the substrate of step 2: Glycine + Tetrahydrofolate => Ammonia + 5,10-Methylenetetrahydrofolate. Glycine + Tetrahydrofolate + NAD+ <=> 5,10-Methylenetetrahydrofolate + Ammonia + CO2 + NADH + H+ (R01221, EC 1.4.1.27). Catalysed by glycine cleavage system P protein (glycine dehydrogenase): gcvP; dihydrolipoyl dehydrogenase: lpdA; glycine cleavage system T protein (aminomethyltransferase): gcvT; glycine cleavage system H protein: gcvH (FXF46_05925).

[Reaction sequence 5]
(1) 3-Phospho-D-glycerate => 3-Phosphonooxypyruvate. 3-Phospho-D-glycerate + NAD+ <=> 3-Phosphonooxypyruvate + NADH + H+ (R01513, EC 1.1.1.95). Catalysed by D-3-phosphoglycerate dehydrogenase / 2-oxoglutarate reductase: FXF46_12275, serA (FXF46_15270).
(2) 3-Phosphonooxypyruvate => O-Phospho-L-serine. O-Phospho-L-serine + 2-Oxoglutarate <=> 3-Phosphonooxypyruvate + L-Glutamate (R04173, EC 2.6.1.52). Catalysed by phosphoserine aminotransferase: FXF46_02895.
(3) O-Phospho-L-serine => L-Serine. O-Phospho-L-serine + H2O <=> L-Serine + Orthophosphate (R00582, EC 3.1.3.3). Catalysed by phosphoserine phosphatase: serB (FXF46_05865).

[Reaction sequence 6]
(1) Oxaloacetate + Acetyl-CoA <=> Citrate. Citrate + CoA <=> Acetyl-CoA + H2O + Oxaloacetate (R00351, EC 2.3.3.1). Catalysed by citrate synthase: FXF46_10540.
(2) Citrate => Isocitrate. Citrate <=> cis-Aconitate + H2O (R01325, EC 4.2.1.3). Catalysed by aconitate hydratase A / 2-methylisocitrate dehydratase: acnA (FXF46_03530). Then: Isocitrate <=> cis-Aconitate + H2O (R01900, EC 4.2.1.3). Catalysed by aconitate hydratase A / 2-methylisocitrate dehydratase: acnA. Alternatively: Citrate <=> Isocitrate (R01324, EC 4.2.1.3). Catalysed by aconitate hydratase A / 2-methylisocitrate dehydratase: acnA.
(3) Isocitrate <=> 2-Oxoglutarate. Isocitrate + NAD+ <=> 2-Oxoglutarate + CO2 + NADH + H+ (R00709, EC 1.1.1.41). Catalysed by isocitrate dehydrogenase (NAD+): FXF46_03525.

[Reaction sequence 7 (genes listed for only part of it)]
(1) CO2 + D-Ribulose 1,5-bisphosphate => 3-Phospho-D-glycerate. Reaction R00024. No gene is listed for this step.
(2) 3-Phospho-D-glycerate <=> 3-Phospho-D-glyceroyl phosphate. Reaction R01512 (FXF46_03385), as in step 3 of reaction sequence 2.
(3) 3-Phospho-D-glyceroyl phosphate <=> D-Glyceraldehyde 3-phosphate. Reaction R01061 (gap), as in step 2 of reaction sequence 2.
(4) D-Glyceraldehyde 3-phosphate <=> Glycerone phosphate. Reaction R01015 (FXF46_13950), as in step 1 of reaction sequence 2.
(5) D-Glyceraldehyde 3-phosphate + Glycerone phosphate <=> D-Fructose 1,6-bisphosphate. D-Fructose 1,6-bisphosphate <=> Glycerone phosphate + D-Glyceraldehyde 3-phosphate (R01068, EC 4.1.2.13). Catalysed by fructose-bisphosphate aldolase, class I: FXF46_04675; fructose-bisphosphate aldolase, class II: fbaA (FXF46_04240).
(6) D-Fructose 1,6-bisphosphate => D-Fructose 6-phosphate. D-Fructose 1,6-bisphosphate + H2O <=> D-Fructose 6-phosphate + Orthophosphate (R00762, EC 3.1.3.11). Catalysed by fructose-1,6-bisphosphatase II / sedoheptulose-1,7-bisphosphatase: glpX (FXF46_07975).
(7) D-Fructose 6-phosphate + D-Glyceraldehyde 3-phosphate <=> D-Erythrose 4-phosphate + D-Xylulose 5-phosphate. Reaction R01067 (tkt), as in step 8 of reaction sequence 1.
(8) D-Erythrose 4-phosphate + Glycerone phosphate => Sedoheptulose 1,7-bisphosphate. Sedoheptulose 1,7-bisphosphate <=> Glycerone phosphate + D-Erythrose 4-phosphate (R01829, EC 4.1.2.13). Catalysed by fructose-bisphosphate aldolase, class I: FXF46_04675; fructose-bisphosphate aldolase, class II: fbaA.
(9) From the product of step 7: D-Erythrose 4-phosphate + D-Fructose 6-phosphate <=> Sedoheptulose 7-phosphate + D-Glyceraldehyde 3-phosphate. Reaction R08575 (FXF46_08895), as in step 7 of reaction sequence 1.
(10) From the product of step 8: Sedoheptulose 1,7-bisphosphate => Sedoheptulose 7-phosphate. Sedoheptulose 1,7-bisphosphate + H2O <=> Sedoheptulose 7-phosphate + Orthophosphate (R01845, EC 3.1.3.11, 3.1.3.37). Catalysed by fructose-1,6-bisphosphatase II / sedoheptulose-1,7-bisphosphatase: glpX.
(11) Sedoheptulose 7-phosphate + D-Glyceraldehyde 3-phosphate <=> D-Ribose 5-phosphate + D-Xylulose 5-phosphate. Reaction R01641 (tkt), as in step 6 of reaction sequence 1.
(12) D-Ribose 5-phosphate <=> D-Ribulose 5-phosphate. Reaction R01056 (rpiA), as in step 5 of reaction sequence 1.
(13) From the product of step 11: D-Xylulose 5-phosphate <=> D-Ribulose 5-phosphate. Reaction R01529 (rpe), as in step 4 of reaction sequence 1.
(14) D-Ribulose 5-phosphate => D-Ribulose 1,5-bisphosphate. Reaction R01523. No gene is listed for this step.

[Further reactions]
* Acetyl-CoA => Malonyl-CoA. ATP + Acetyl-CoA + HCO3- <=> ADP + Orthophosphate + Malonyl-CoA (R00742, EC 6.4.1.2). Catalysed by acetyl-CoA carboxylase, biotin carboxylase subunit: accC (FXF46_01825), accC (FXF46_12315); acetyl-CoA carboxylase carboxyl transferase subunit alpha: FXF46_09120; acetyl-CoA carboxylase carboxyl transferase subunit beta: FXF46_06350; acetyl-CoA carboxylase biotin carboxyl carrier protein: FXF46_01830, accB (FXF46_12310), FXF46_12320.
* Fumarate <=> (S)-Malate. (S)-Malate <=> Fumarate + H2O (R01082, EC 4.2.1.2). Catalysed by fumarate hydratase, class II: FXF46_08595.
* Phosphoenolpyruvate => Oxaloacetate. Orthophosphate + Oxaloacetate <=> H2O + Phosphoenolpyruvate + CO2 (R00345, EC 4.1.1.31). Catalysed by phosphoenolpyruvate carboxylase: FXF46_15475.
* alpha-D-Glucose => alpha-D-Glucose 6-phosphate. ATP + alpha-D-Glucose <=> ADP + alpha-D-Glucose 6-phosphate (R01786, EC 2.7.1.2). Catalysed by glucokinase: glk (FXF46_14845).
* Hydrogen peroxide => Oxygen. 2 Hydrogen peroxide <=> Oxygen + 2 H2O (R00009, EC 1.11.1.6). Catalysed by catalase: FXF46_05830, FXF46_06160.
* Glycine => L-Serine. 5,10-Methylenetetrahydrofolate + Glycine + H2O <=> Tetrahydrofolate + L-Serine (R00945, EC 2.1.2.1). Catalysed by glycine hydroxymethyltransferase: FXF46_14090.
* D-Glycerate => 2-Phospho-D-glycerate. D-Glycerate + ATP <=> 2-Phospho-D-glycerate + ADP (R08572, EC 2.7.1.165). Catalysed by glycerate 2-kinase: FXF46_07560.
* Acetate <=> Acetyl phosphate. ATP + Acetate <=> ADP + Acetyl phosphate (R00315, EC 2.7.2.1). Catalysed by acetate kinase: FXF46_12410.
* Acetate => Acetyl-CoA. ATP + Acetate + CoA <=> AMP + Diphosphate + Acetyl-CoA (R00235, EC 6.2.1.1). Catalysed by acetyl-CoA synthetase: acs (FXF46_11080).
* 10-Formyltetrahydrofolate => 5,10-Methenyltetrahydrofolate. 5,10-Methenyltetrahydrofolate + H2O <=> 10-Formyltetrahydrofolate + H+ (R01655, EC 3.5.4.9). Catalysed by methylenetetrahydrofolate dehydrogenase (NADP+) / methenyltetrahydrofolate cyclohydrolase: folD (FXF46_04295), folD (FXF46_11670), FXF46_13380, FXF46_13395.
* 5,10-Methenyltetrahydrofolate => 5,10-Methylenetetrahydrofolate. 5,10-Methylenetetrahydrofolate + NADP+ <=> 5,10-Methenyltetrahydrofolate + NADPH (R01220, EC 1.5.1.5). Catalysed by methylenetetrahydrofolate dehydrogenase (NADP+) / methenyltetrahydrofolate cyclohydrolase: folD, FXF46_13380, FXF46_13395.
* 5,10-Methylenetetrahydrofolate => 5-Methyltetrahydrofolate. 5-Methyltetrahydrofolate + NAD+ <=> 5,10-Methylenetetrahydrofolate + NADH + H+ (R07168, EC 1.5.1.54). Catalysed by methylenetetrahydrofolate reductase (NADH): metF (FXF46_07820), FXF46_13400.
* L-Serine => O-Acetyl-L-serine. L-Serine + Acetyl-CoA <=> O-Acetyl-L-serine + CoA (R00586, EC 2.3.1.30). Catalysed by serine O-acetyltransferase: cysE (FXF46_04065).
* D-Ribose 5-phosphate <=> 5-Phospho-alpha-D-ribose 1-diphosphate. ATP + D-Ribose 5-phosphate <=> AMP + 5-Phospho-alpha-D-ribose 1-diphosphate (R01049, EC 2.7.6.1). Catalysed by ribose-phosphate pyrophosphokinase: FXF46_05215.
* (S)-Malate => Oxaloacetate. (S)-Malate + Quinone <=> Oxaloacetate + Hydroquinone (R00361, EC 1.1.5.4). Catalysed by malate dehydrogenase (quinone): mqo (FXF46_11005).
* (Z)-But-2-ene-1,2,3-tricarboxylate <=> (2S,3R)-3-Hydroxybutane-1,2,3-tricarboxylate. (2S,3R)-3-Hydroxybutane-1,2,3-tricarboxylate <=> (Z)-But-2-ene-1,2,3-tricarboxylate + H2O (R04425, EC 4.2.1.99). Catalysed by aconitate hydratase A / 2-methylisocitrate dehydratase: acnA.
* Pyruvate => Acetyl-CoA. Pyruvate + CoA + NAD+ <=> Acetyl-CoA + CO2 + NADH + H+ (R00209, EC 1.2.1.104). Catalysed by pyruvate dehydrogenase E1 component subunit alpha: pdhA (FXF46_13980); pyruvate dehydrogenase E1 component subunit beta: FXF46_13985; dihydrolipoyl dehydrogenase: lpdA; pyruvate dehydrogenase E2 component (dihydrolipoyllysine-residue acetyltransferase): FXF46_13990.
* 2-Oxoglutarate => Succinyl-CoA. 2-Oxoglutarate + CoA + NAD+ <=> Succinyl-CoA + CO2 + NADH + H+ (R08549, EC 1.2.1.105). Catalysed by 2-oxoglutarate dehydrogenase E1 component: FXF46_04815; dihydrolipoyl dehydrogenase: lpdA; 2-oxoglutarate dehydrogenase E2 component (dihydrolipoamide succinyltransferase): sucB (FXF46_05780).
* alpha-D-Glucose 6-phosphate <=> beta-D-Fructose 6-phosphate (R02740, EC 5.3.1.9). Catalysed by transaldolase / glucose-6-phosphate isomerase: FXF46_08895.
* L-Serine => Ammonia + Pyruvate. L-Serine <=> Pyruvate + Ammonia (R00220, EC 4.3.1.17, 4.3.1.19). Catalysed by L-serine dehydratase: FXF46_08460; threonine dehydratase: FXF46_01250.
* Ammonia => Carbamoyl phosphate. ATP + Ammonia + HCO3- <=> ADP + Carbamoyl phosphate + H2O (R00150, EC 2.7.2.2). Catalysed by carbamate kinase: arcC (FXF46_11560).
* D-Gluconic acid => 6-Phospho-D-gluconate. ATP + D-Gluconic acid <=> ADP + 6-Phospho-D-gluconate (R01737, EC 2.7.1.12). Catalysed by gluconokinase: FXF46_08920.
* Formaldehyde => Formate. S-Formylglutathione + H2O <=> Formate + Glutathione (R00527, EC 3.1.2.12). Catalysed by S-formylglutathione hydrolase: fghA (FXF46_10645).
* Formaldehyde => Formate. Formaldehyde + NAD+ + H2O <=> Formate + NADH + H+ (R00604, EC 1.2.1.46). Catalysed by glutathione-independent formaldehyde dehydrogenase: fdhA (FXF46_09470).
* Formaldehyde => Formate. S-(Hydroxymethyl)glutathione + NAD+ <=> S-Formylglutathione + NADH + H+ (R06983, EC 1.1.1.284). Catalysed by S-(hydroxymethyl)glutathione dehydrogenase / alcohol dehydrogenase: FXF46_10640.
* Links beta-D-Glucose and D-Glucono-1,5-lactone. beta-D-Glucose + NAD+ <=> D-Glucono-1,5-lactone + NADH + H+ (R01520, EC 1.1.1.47). Catalysed by glucose 1-dehydrogenase: FXF46_10625.
* D-Glucono-1,5-lactone => D-Gluconic acid. D-Glucono-1,5-lactone + H2O <=> D-Gluconic acid (R01519, EC 3.1.1.17). Catalysed by gluconolactonase: FXF46_03575.
* Links beta-D-Glucose and D-Glucono-1,5-lactone. beta-D-Glucose + NADP+ <=> D-Glucono-1,5-lactone + NADPH + H+ (R01521, EC 1.1.1.47). Catalysed by glucose 1-dehydrogenase: FXF46_10625.

Name of this pathway: Carbon metabolism - Gluconobacter thailandicus
KEGG pathway gti01200
Class: Pathway map

Carbon metabolism is the most basic aspect of life. This map presents an overall view of central carbon metabolism, where the number of carbons is shown for each compound denoted by a circle, excluding a cofactor (CoA, CoM, THF, or THMPT) that is replaced by an asterisk. The map contains carbon utilization pathways of glycolysis (map00010), pentose phosphate pathway (map00030), and citrate cycle (map00020), and six known carbon fixation pathways (map00710 and map00720) as well as some pathways of methane metabolism (map00680). The six carbon fixation pathways are: (1) reductive pentose phosphate cycle (Calvin cycle) in plants and cyanobacteria that perform oxygenic photosynthesis, (2) reductive citrate cycle in photosynthetic green sulfur bacteria and some chemolithoautotrophs, (3) 3-hydroxypropionate bi-cycle in photosynthetic green nonsulfur bacteria, two variants of 4-hydroxybutyrate pathways in Crenarchaeota called (4) hydroxypropionate-hydroxybutyrate cycle and (5) dicarboxylate-hydroxybutyrate cycle, and (6) reductive acetyl-CoA pathway in methanogenic bacteria.

[Modules complete in this genome]
* Serine biosynthesis, glycerate-3P => serine (M00020)
* Cysteine biosynthesis, serine => cysteine (M00021)
* Citrate cycle, first carbon oxidation, oxaloacetate => 2-oxoglutarate (M00010)
* Glycolysis, core module involving three-carbon compounds (M00002)
* Pentose phosphate pathway (Pentose phosphate cycle) (M00004)
* PRPP biosynthesis, ribose-5P => PRPP (M00005)
* Pentose phosphate pathway, oxidative phase, glucose-6P => ribulose-5P (M00006)
* Pentose phosphate pathway, non-oxidative phase, fructose-6P => ribose-5P (M00007)
* Entner-Doudoroff pathway, glucose-6P => glyceraldehyde-3P + pyruvate (M00008)
* Glycine cleavage system (M00621)
* Pyruvate oxidation, pyruvate => acetyl-CoA (M00307)
